MEint6647 (celawson87/reverseEcology): genome-scale metabolic model of an organism or community that the file does not name
File MEint6647.xml in the GitHub repository celawson87/reverseEcology.

The model has 477 reactions, 654 metabolites and 287 genes. Metabolites by compartment: cytosol 614, extracellular 40.
The model file names no subsystems; reactions are grouped by the subsystem or pathway that their identifiers have in BiGG, VMH, KEGG or MetaCyc, so a group may be only a fragment of its pathway.

Subsystems (reactions, genes):
- Reactions with no subsystem: 152, 61
- Transport: 47, 62
- Purine metabolism: 27, 14
- Fatty acid elongation: 18, 3
- Fatty acid biosynthesis: 16, 6
- Pyrimidine metabolism: 15, 17
- Phenylalanine, tyrosine and tryptophan biosynthesis: 13, 13
- Valine, leucine and isoleucine degradation: 12, 7
- Glycine, serine and threonine metabolism: 11, 12
- Glycolysis / Gluconeogenesis: 11, 19
- Pantothenate and CoA biosynthesis: 11, 9
- Citrate cycle (TCA cycle): 10, 7
- Valine, leucine and isoleucine biosynthesis: 8, 6
- Alanine, aspartate and glutamate metabolism: 7, 8
- Histidine metabolism: 7, 12
- Arginine and proline metabolism: 7, 13
- Terpenoid backbone biosynthesis: 7, 3
- Cysteine and methionine metabolism: 6, 5
- Ubiquinone and other terpenoid-quinone biosynthesis: 6, 10
- Pyruvate metabolism: 6, 6
- Peptidoglycan biosynthesis: 6, 5
- Nicotinate and nicotinamide metabolism: 6, 6
- Amino sugar and nucleotide sugar metabolism: 5, 4
- Folate biosynthesis: 4, 3
- One carbon pool by folate: 4, 2
- Lysine biosynthesis: 4, 4
- Carotenoid biosynthesis: 3, 1
- D-Glutamine and D-glutamate metabolism: 3, 3
- beta-Alanine metabolism: 3, 3
- Nitrogen metabolism: 3, 2
- Fatty Acid Degradation: 3, 3
- Porphyrin and chlorophyll metabolism: 3, 3
- Phenylalanine metabolism: 2, 2
- Thiamine metabolism: 2, 2
- D-Alanine metabolism: 2, 3
- Riboflavin metabolism: 2, 1
- Glycerophospholipid metabolism: 2, 1
- Glycerolipid metabolism: 2, 6
- Glyoxylate and dicarboxylate metabolism: 2, 2
- Glutathione metabolism: 2, 6
- long-chain fatty acid activation: 2, 1
- aerobic respiration I (cytochrome c): 2, 6
- Pentose phosphate pathway: 1, 1
- Vitamin B6 metabolism: 1, 2
- Butanoate metabolism: 1, 1
- ophiobolin F biosynthesis: 1, 1
- Carbon fixation in photosynthetic organisms: 1, 1
- Tyrosine metabolism: 1, 1
- ATP biosynthesis: 1, 4
- Tryptophan metabolism: 1, 1
- Lysine degradation: 1, 1
- Propanoate metabolism: 1, 1
- Benzoate degradation: 1, 1
- enterobacterial common antigen biosynthesis: 1, 1
- Carbon fixation pathways in prokaryotes: 1, 5